# De Novo Triacylglycerol Biosynthesis TG(16:0/22:2(13Z,16Z)/20:4(8Z,11Z,14Z,17Z)) (SMP0152031)

Organism: Bos taurus
Category: Metabolite Pathway / Metabolic
Propagated by homology from SMP0018041

## Description
A triglyceride (TG, triacylglycerol, TAG, or triacylglyceride) is an ester derived from glycerol and three fatty acids. Triglycerides are the main constituents of body fat in humans and other animals, as well as vegetable fat. They are also present in the blood to enable the bidirectional transference of adipose fat and blood glucose from the liver, and are a major component of human skin oils. (Wikipedia) De novo biosynthesis of triglycerides is also known as the phosphatidic acid pathway, and it is mainly associated with the liver and adipose tissue. All membrane-localized enzymes are coloured dark green in the image. First, dihydroxyacetone phosphate (or glycerone phosphate) from glycolysis is used by the cytosolic enzyme glycerol-3-phosphate dehydrogenase [NAD(+)] to synthesize sn-glycerol 3-phosphate. Second, the mitochondrial outer membrane enzyme glycerol-3-phosphate acyltransferase esterifies an acyl-group to the sn-1 position of sn-glycerol 3-phosphate to form 1-acyl-sn-glycerol 3-phosphate (lysophosphatidic acid or LPA). The next three steps are localized to the endoplasmic reticulum membrane. The enzyme 1-acyl-sn-glycerol-3-phosphate acyltransferase converts LPA into phosphatidic acid (1,2-diacyl-sn-glycerol 3-phosphate) by esterifying an acyl-group to the sn-2 position of the glycerol backbone. Next, magnesium-dependent phosphatidate phosphatase catalyzes the conversion of phosphatidic acid into diacylglycerol. Last, the enzyme diacylglycerol O-acyltransferase synthesizes triacylglycerol from diacylglycerol and a fatty acyl-CoA.

## Proteins
Glycerol-3-phosphate dehydrogenase [NAD(+)], cytoplasmic (GPD1, Q5EA88)

## Metabolites
Coenzyme A; DG(16:0/22:2(13Z,16Z)/0:0); Dihydroxyacetone phosphate; Docosadienoyl-CoA; Eicosatetraenoyl-CoA; Glycerol 3-phosphate; Hydrogen Ion; LysoPA(16:0/0:0); NAD; NADH; PA(16:0/22:2(13Z,16Z)); Phosphate; TG(16:0/22:2(13Z,16Z)/20:4(8Z,11Z,14Z,17Z)); Water

## Reactions among these elements
1. Dihydroxyacetone phosphate + NADH => Glycerol 3-phosphate + NAD; catalysed by Glycerol-3-phosphate dehydrogenase [NAD(+)], cytoplasmic (GPD1)
2. LysoPA(16:0/0:0) + Docosadienoyl-CoA => Coenzyme A + PA(16:0/22:2(13Z,16Z)); catalysed by 1-Acyl-sn-glycerol-3-phosphate acyltransferase (AGPAT1)
3. PA(16:0/22:2(13Z,16Z)) + Water => DG(16:0/22:2(13Z,16Z)/0:0) + Phosphate; catalysed by Phosphatidate phosphatase
4. DG(16:0/22:2(13Z,16Z)/0:0) + Eicosatetraenoyl-CoA => TG(16:0/22:2(13Z,16Z)/20:4(8Z,11Z,14Z,17Z)) + Coenzyme A; catalysed by Diacylglycerol O-acyltransferase

## References
PMID 16305752, PMID 16276094, PMID 11860120, PMID 19393038, PMID 11827942, PMID 12077321